A KEGG organism pathway
Organism: Streptococcus gallolyticus subsp. gallolyticus ATCC 43143 (Prokaryotes > Bacteria > Bacilli > Streptococcus)
Derived from the reference map by orthology, which does not show that the pathway is active here.

[Reactions]
* trans-3-Chloro-2-propene-1-ol => trans-3-Chloroallyl aldehyde. trans-3-Chloro-2-propene-1-ol + NAD+ <=> trans-3-Chloroallyl aldehyde + NADH + H+ (R05233, EC 1.1.1.1). Catalysed by acetaldehyde dehydrogenase / alcohol dehydrogenase: adhE (SGGB_0262).
* cis-3-Chloro-2-propene-1-ol => cis-3-Chloroallyl aldehyde. cis-3-Chloro-2-propene-1-ol + NAD+ <=> cis-3-Chloroallyl aldehyde + NADH + H+ (R05234, EC 1.1.1.1). Catalysed by acetaldehyde dehydrogenase / alcohol dehydrogenase: adhE.

The pathway described above: Chloroalkane and chloroalkene degradation - Streptococcus gallolyticus subsp. gallolyticus ATCC 43143
KEGG pathway sgt00625
Class: Metabolism > Xenobiotics biodegradation and metabolism
